One subsystem of AGORA2 Escherichia coli O104 H4 str Ec11 9450, a genome-scale metabolic model of Escherichia coli O104 H4 str Ec11 9450, version 2.01: 3 reactions and 9 genes.

1. Superoxide Dismutase, EC 1.15.1.1
   2 H+ + 2 superoxide => Hydrogen peroxide + O2  (cytosol)
   Genes: MO3_RS10065 or (WP_000007283.1 or MO3_RS22440) or MO3_RS22490 or WP_001297064.1 or WP_001296937.1

2. hydrogen peroxide reductase (thioredoxin), EC 1.11.1.7
   Hydrogen peroxide + Reduced thioredoxin => 2 H2O + Oxidized thioredoxin  (cytosol)
   Genes: MO3_RS10715

3. Hydrogen-Peroxide:Hydrogen-Peroxide Oxidoreductase Ec:1.11.1.6
   2 Hydrogen peroxide => 2 H2O + O2  (cytosol)
   Genes: (MO3_RS21815 or MO3_RS09900) or (MO3_RS09900 or MO3_RS21815)

Genes: MO3_RS10065, WP_000007283.1, MO3_RS22440, MO3_RS22490, WP_001297064.1, WP_001296937.1, MO3_RS10715, MO3_RS21815, MO3_RS09900

Subsystem: ROS detoxification